Lipids in an organism or community that the file does not name
Subsystem of SRR9220282.asm1 (Gibbons-Lab/2021_microbiome_course_data), a genome-scale metabolic model of an organism or community that the file does not name. It holds 3 reactions and 5 genes.
The model file names no subsystems; reactions are grouped by the subsystem or pathway that their identifiers have in BiGG, VMH, KEGG or MetaCyc, so a group may be only a fragment of its pathway.

reaction | equation | compartment | EC | gene rule | PMID
ECOAH2c: Enoyl CoA hydratase  bacterial | 2-Methylprop-2-enoyl-CoA + H2O + H+ ⇌ S 3 Hydroxyisobutyryl CoA C25H38N7O18P3S | cytosol | 4.2.1.17 | - | -
HACOADr: 3 hydroxyacyl CoA dehydrogenase | 3-Hydroxy-2-methylpropanoate + NAD+ → H+ + S Methylmalonate semialdehyde + NADH | cytosol | - | - | -
KAS2: B-ketoacyl synthetase (n-C14:0) | Acetyl-CoA + 17 H+ + 6 Malonyl CoA + 12 NADPH → 6 CO2 + 7 CoA + 5 H2O + 12 NADP+ + Tetradecanoate (n-C14:0) | cytosol | 2.3.1.41 | (k141_83_108 and k141_83_109 and k141_83_110 and k141_83_113) or (k141_83_106 and k141_83_108 and k141_83_109 and k141_83_110 and k141_83_113) | -

Genes: k141_83_108, k141_83_109, k141_83_110, k141_83_113, k141_83_106